SRR9219842.asm1 (Gibbons-Lab/2021_microbiome_course_data): Respiratory chain
Organism: an organism or community that the file does not name
3 reactions and 11 genes.
The model file names no subsystems; reactions are grouped by the subsystem or pathway that their identifiers have in BiGG, VMH, KEGG or MetaCyc, so a group may be only a fragment of its pathway.

reaction | equation | compartment | EC | gene rule | PMID
HYDA1 | Hydrogen [extracellular space] + 2 H+ [cytosol] + Menaquinone 6 [cytosol] => 2 H+ [extracellular space] + Menaquinol 6 [cytosol] | several | - | k141_143_60 and k141_143_62 and k141_143_63 | -
NADPHQR | H+ + Menaquinone 6 + NADPH => Menaquinol 6 + NADP+ | cytosol | - | k141_402_57 | -
NDH 1 | 3 H+ [cytosol] + Menaquinone 6 [cytosol] + NADPH [cytosol] => 2 H+ [extracellular space] + Menaquinol 6 [cytosol] + NADP+ [cytosol] | several | - | k141_1359_14 and k141_1359_5 and k141_1359_6 and k141_703_24 and k141_703_25 and k141_703_29 and k141_703_33 | -